Carbohydrates and related molecules in an organism or community that the file does not name
Subsystem of SRR9206145.asm1 (Gibbons-Lab/2021_microbiome_course_data), a genome-scale metabolic model of an organism or community that the file does not name. It holds 11 reactions and 8 genes.
The model file names no subsystems; reactions are grouped by the subsystem or pathway that their identifiers have in BiGG, VMH, KEGG or MetaCyc, so a group may be only a fragment of its pathway.

1. Aldehyde dehydrogenase  aminoacetaldehyde  NAD
   Aminoacetaldehyde C2H5NO + H2O + Nicotinamide adenine dinucleotide → Glycine + 2 H+ + Nicotinamide adenine dinucleotide - reduced  (cytosol)
   MetaNetX MNXR95752

2. Arabinose reductase, EC 1.1.1.2, 1.1.1.21
   L-Arabinose + H+ + Nicotinamide adenine dinucleotide phosphate - reduced ⇌ L Arabinitol + Nicotinamide adenine dinucleotide phosphate  (cytosol)
   Genes: k141_89_128
   MetaNetX MNXR95911

3. Galactarate dehydratase, EC 4.2.1.42
   D Galactarate → 5 Dehydro 4 deoxy D glucarate + H2O  (cytosol)
   Genes: k141_38_1
   Rhea 16005, 16006; KEGG R05608; MetaNetX MNXR99955

4. 5 dehydro 4 deoxyglucarate aldolase, EC 4.1.2.20
   5 Dehydro 4 deoxy D glucarate → 2 Hydroxy 3 oxopropanoate + Pyruvate  (cytosol)
   Rhea 27726, 27727; KEGG R02754; MetaNetX MNXR100219

5. 2 hydroxy 3 oxopropionate reductase  NAD, EC 1.1.1.60
   (R)-Glycerate + Nicotinamide adenine dinucleotide ⇌ 2 Hydroxy 3 oxopropanoate + H+ + Nicotinamide adenine dinucleotide - reduced  (cytosol)
   Rhea 18845, 18846; KEGG R01745; MetaNetX MNXR100682

6. Glyoxalate carboligase, EC 4.1.1.47
   2 Glyoxylate + H+ → 2 Hydroxy 3 oxopropanoate + CO2  (cytosol)
   Genes: k141_79_42
   Rhea 10136, 10137; KEGG R00013; MetaNetX MNXR100303

7. Gluconokinase, EC 2.7.1.12
   ATP + D Gluconate ⇌ 6-Phospho-D-gluconate + ADP + H+  (cytosol)
   Genes: k141_87_26
   Rhea 19433, 19434; KEGG R01737; MetaNetX MNXR100390

8. Inositol catabolic reactions  lumped
   2-Inosose + ATP → ADP + Dihydroxyacetone phosphate + 2 H+ + Malonate semialdehyde  (cytosol)
   Genes: k141_218_32 and k141_79_42
   MetaNetX MNXR100843

9. Alpha N arabinofuranosidase
   Alpha L Arabinan + 3 H2O → 3 L-Arabinose  (extracellular space)
   Genes: k141_55_65
   MetaNetX MNXR100955

10. B phosphoglucomutase, EC 5.4.2.6
   Beta D glucose 6 phosphate ⇌ Beta D Glucose 1 phosphate  (cytosol)
   Genes: k141_134_251
   Rhea 20113, 20114; KEGG R02728; MetaNetX MNXR102549

11. Succinate dehydrogenase
   Flavin adenine dinucleotide reduced [cytosol] + 2 H+ [extracellular space] + Menaquinone 7 [cytosol] → Flavin adenine dinucleotide oxidized [cytosol] + 2 H+ [cytosol] + Menaquinol 7 [cytosol]
   Genes: k141_49_4
   MetaNetX MNXR104631